2024225.0 (lanl/friendlyNets): Glycine, serine and threonine metabolism
Organism: Prevotella sp. P5-108
20 reactions and 22 genes.
The model file names no subsystems; reactions are grouped by the subsystem or pathway that their identifiers have in BiGG, VMH, KEGG or MetaCyc, so a group may be only a fragment of its pathway.

1. ATP:L-aspartate 4-phosphotransferase (rxn00337_c0), EC 2.7.2.4
   ATP + L-Aspartate <=> 4-Phospho-L-aspartate + ADP  (cytosol)
   Genes: WP_094466843.1 or WP_094466529.1

2. L-Aspartate-4-semialdehyde:NADP+ oxidoreductase (phosphorylating) (rxn01643_c0), EC 1.2.1.11
   NADPH + H+ + 4-Phospho-L-aspartate => NADP + Phosphate + L-Aspartate4-semialdehyde  (cytosol)
   Genes: WP_022311663.1

3. L-Homoserine:NAD+ oxidoreductase (rxn01301_c0), EC 1.1.1.3
   L-Homoserine + NAD <=> NADH + H+ + L-Aspartate4-semialdehyde  (cytosol)
   Genes: WP_094466529.1

4. L-Homoserine:NADP+ oxidoreductase (rxn01302_c0), EC 1.1.1.3
   NADP + L-Homoserine <=> NADPH + H+ + L-Aspartate4-semialdehyde  (cytosol)
   Genes: WP_094466529.1

5. ATP:(R)-glycerate 3-phosphotransferase (rxn01102_c0), EC 2.7.1.31
   Glycerate + ATP => 3-Phosphoglycerate + ADP + H+  (cytosol)
   Genes: WP_094467026.1

6. 3-Phospho-D-glycerate:NAD+ 2-oxidoreductase (rxn01101_c0), EC 1.1.1.95
   NAD + 3-Phosphoglycerate <=> 3-Phosphonooxypyruvate + NADH + H+  (cytosol)
   Genes: WP_094385016.1 or WP_094385415.1

7. 3-Phosphoserine:2-oxoglutarate aminotransferase (rxn02914_c0), EC 2.6.1.52
   2-Oxoglutarate + phosphoserine <=> L-Glutamate + 3-Phosphonooxypyruvate  (cytosol)
   Genes: WP_022309597.1

8. O-phospho-L-serine phosphohydrolase (rxn00420_c0), EC 3.1.3.3
   phosphoserine + H2O => Phosphate + L-Serine  (cytosol)
   Genes: WP_022309639.1 or WP_094467115.1

9. L-serine ammonia-lyase (rxn00165_c0), EC 4.2.1.13, 4.3.1.17, 4.3.1.19
   L-Serine => Pyruvate + NH3  (cytosol)
   Genes: WP_022311649.1 and WP_022311649.1

10. 5,10-Methylenetetrahydrofolate:glycine hydroxymethyltransferase (rxn00692_c0), EC 2.1.2.1
   H2O + Glycine + 5-10-Methylenetetrahydrofolate <=> Tetrahydrofolate + L-Serine  (cytosol)
   Genes: WP_094387520.1

11. L-serine hydro-lyase [adding 1-C-(indol-3-yl)glycerol 3-phosphate; L-tryptophan and glyceraldehyde-3-phosphate-forming] (rxn01964_c0), EC 4.2.1.20
   L-Serine + Indoleglycerol phosphate => H2O + L-Tryptophan + Glyceraldehyde3-phosphate  (cytosol)
   Genes: WP_094466701.1 and WP_094466700.1

12. S-aminomethyldihydrolipoylprotein:(6S)-tetrahydrofolate aminomethyltransferase (ammonia-forming) (rxn06600_c0), EC 2.1.2.10
   Tetrahydrofolate + S-Aminomethyldihydrolipoylprotein => NH3 + 5-10-Methylenetetrahydrofolate + Dihydrolipolprotein  (cytosol)
   Genes: WP_022311421.1 and WP_094466836.1

13. dihydrolipoylprotein:NAD+ oxidoreductase (rxn06493_c0), EC 1.8.1.4
   Dihydrolipolprotein + NAD <=> Lipoylprotein + NADH + H+  (cytosol)
   Genes: WP_094466837.1

14. glycine:lipoylprotein oxidoreductase (decarboxylating and acceptor-aminomethylating) (rxn06377_c0), EC 1.4.4.2
   Glycine + H+ + Lipoylprotein => S-Aminomethyldihydrolipoylprotein + CO2  (cytosol)
   Genes: WP_094421320.1 or WP_022311423.1

15. L-Threonine:NAD+ oxidoreductase (rxn01068_c0), EC 1.1.1.103
   NAD + L-Threonine <=> L-2-Amino-acetoacetate + NADH + H+  (cytosol)
   Genes: WP_022310345.1

16. L-threonine acetaldehyde-lyase (glycine-forming) (rxn00541_c0), EC 4.1.2.5
   L-Threonine <=> Glycine + Acetaldehyde  (cytosol)
   Genes: WP_094466978.1

17. L-Allothreonine acetaldehyde-lyase (rxn04142_c0), EC 4.1.2.48, 4.1.2.49, 4.1.2.5
   L-Allothreonine <=> Glycine + Acetaldehyde  (cytosol)
   Genes: WP_094466978.1

18. Acetyl-CoA:glycine C-acetyltransferase (rxn00274_c0), EC 2.3.1.29
   Acetyl-CoA + Glycine => CoA + L-2-Amino-acetoacetate  (cytosol)
   Genes: WP_094387236.1

19. Succinyl-CoA:glycine C-succinyl-transferase(decarboxylating) (rxn00599_c0), EC 2.3.1.37
   Glycine + H+ + Succinyl-CoA => CoA + CO2 + 5-Aminolevulinate  (cytosol)

20. choline dehydrogenase (rxn10770_c0), EC 1.1.1.1
   Choline + NAD <=> Betaine aldehyde + NADH + H+  (cytosol)
   Genes: WP_094467030.1